Generic genome-scale metabolic model of Homo sapiens (lalith747/se23ucab012-imat-metabolic-pipeline): Transport reactions (part 19 of 22)
Organism: Homo sapiens
4018 reactions and 538 genes.

- 3-Hydroxyoctadecanoyl Carnitine [extracellular] <=> 3-Hydroxyoctadecanoyl Carnitine [cytosol]. Transport of 3-Hydroxyoctadecanoyl Carnitine, no gene assigned. PMID 19720082.
- 3-Hydroxy-Octadecenoyl Carnitine [extracellular] <=> 3-Hydroxy-Octadecenoyl Carnitine [cytosol]. Transport of 3-Hydroxy-Octadecenoyl Carnitine, no gene assigned. PMID 19720082.
- 3-Hydroxy-Tetradecanoyl Carnitine [extracellular] <=> 3-Hydroxy-Tetradecanoyl Carnitine [cytosol]. Transport of 3-Hydroxy-Tetradecanoyl Carnitine, no gene assigned. PMID 20583174.
- 3-Hydroxy Tetradecenoyl-7-Carnitine [extracellular] <=> 3-Hydroxy Tetradecenoyl-7-Carnitine [cytosol]. Transport of 3-Hydroxy Tetradecenoyl-7-Carnitine, no gene assigned. PMID 21281499.
- 3-Hydroxy Trans7,10-Hexadecadienoyl Carnitine [extracellular] <=> 3-Hydroxy Trans7,10-Hexadecadienoyl Carnitine [cytosol]. Transport of 3-Hydroxy Trans7, 10-Hexadecadienoyl Carnitine, no gene assigned. PMID 21281499.
- 3-Hydroxy Trans5,8Tetradecadienoyl Carnitine [extracellular] <=> 3-Hydroxy Trans5,8Tetradecadienoyl Carnitine [cytosol]. Transport of 3-Hydroxy Trans5, 8Tetradecadienoyl Carnitine, no gene assigned. PMID 21281499.
- Decenoyl Carnitine [extracellular] <=> Decenoyl Carnitine [cytosol]. Transport of Decenoyl Carnitine, no gene assigned. PMID 19720082.
- Decanoyl Carnitine [extracellular] <=> Decanoyl Carnitine [cytosol]. Transport of Decanoyl Carnitine, no gene assigned. PMID 19720082.
- Sebacoyl Carnitine [extracellular] <=> Sebacoyl Carnitine [cytosol]. Transport of Sebacoyl Carnitine, no gene assigned. PMID 3119938, 6959231.
- Dodecanedioyl Carnitine [extracellular] <=> Dodecanedioyl Carnitine [cytosol]. Transport of Dodecanedioyl Carnitine, no gene assigned. PMID 16146704.
- hexadecanedioic acid mono-L-carnitine ester [extracellular] <=> hexadecanedioic acid mono-L-carnitine ester [cytosol]. Transport of hexadecanedioic acid mono-L-carnitine ester, no gene assigned. PMID 2064600.
- malonyl-carnitine [extracellular] <=> malonyl-carnitine [cytosol]. Transport of Malonyl Carnitine, no gene assigned. PMID 19720082.
- Succinyl Carnitine [extracellular] <=> Succinyl Carnitine [cytosol]. Transport of Succinyl Carnitine, no gene assigned. PMID 9266369.
- Tiglyl Carnitine [extracellular] <=> Tiglyl Carnitine [cytosol]. Transport of Tiglyl Carnitine, no gene assigned. PMID 20157782.
- Glutaryl Carnitine [extracellular] <=> Glutaryl Carnitine [cytosol]. Transport of Glutaryl Carnitine, no gene assigned. PMID 19720082.
- Adipoyl Carnitine [extracellular] <=> Adipoyl Carnitine [cytosol]. Transport of Adipoyl Carnitine, no gene assigned. PMID 19720082.
- Octenoyl Carnitine [extracellular] <=> Octenoyl Carnitine [cytosol]. Transport of Octenoyl Carnitine, no gene assigned. PMID 12828998.
- L-octanoylcarnitine [extracellular] <=> L-octanoylcarnitine [cytosol]. Transport of Octanoyl Carnitine, no gene assigned. PMID 19720082.
- Suberyl Carnitine [extracellular] <=> Suberyl Carnitine [cytosol]. Transport of Suberyl Carnitine, no gene assigned. PMID 6959231.
- dodecanoylcarnitine [extracellular] <=> dodecanoylcarnitine [cytosol]. Transport of Lauroyl Carnitine, no gene assigned. PMID 12828998, 20026021, 21463612, 9498103.
- Dodecenoyl Carnitine [extracellular] <=> Dodecenoyl Carnitine [cytosol]. Transport of Dodecenoyl Carnitine, no gene assigned. PMID 20026021.
- Decadienoyl Carnitine [extracellular] <=> Decadienoyl Carnitine [cytosol]. Transport of Decadienoyl Carnitine, no gene assigned. PMID 21215187.
- Isovaleryl Carnitine [extracellular] <=> Isovaleryl Carnitine [cytosol]. Transport of Isovaleryl Carnitine, no gene assigned. PMID 19720082.
- Tetradecadienoyl Carnitine [extracellular] <=> Tetradecadienoyl Carnitine [cytosol]. Transport of Tetradecadienoyl Carnitine, no gene assigned. PMID 19720082.
- Tetradecenoyl Carnitine [extracellular] <=> Tetradecenoyl Carnitine [cytosol]. Transport of Tetradecenoyl Carnitine, no gene assigned. PMID 19720082.
- hippurate [mitochondria] <=> hippurate [cytosol]. Intracellular Transport for Benzoyl-Glycine, no gene assigned.
- hippurate [cytosol] <=> hippurate [extracellular]. Transport of Hippurate (Benzoylglycine), Extracellular, no gene assigned.
- phenylacetylglycine [mitochondria] <=> phenylacetylglycine [cytosol]. Transport of Phenylacetylglycine, Mitochondrial, no gene assigned.
- phenylacetylglycine [cytosol] <=> phenylacetylglycine [extracellular]. Transport of phenylacetylglycine, no gene assigned. PMID 19072164.
- L-Homocystine [cytosol] <=> L-Homocystine [extracellular]. Transport of Homocystine, no gene assigned.
- phosphatidate-LD-TAG pool [cytosol] <=> phosphatidate-LD-TAG pool [mitochondria]. Transport of Phosphatidate, Mitochondrial (EC 3.2.1.18), no gene assigned. PMID 22041191.
- 3 3-methoxytyramine [cytosol] + 2 ATP [cytosol] + 2 H2O [cytosol] => 3 3-methoxytyramine [extracellular] + 2 ADP [cytosol] + 2 H+ [cytosol] + 2 Pi [cytosol]. 3-Methoxytyramine Secretion via Secretory Vesicle (ATP Driven), no gene assigned. PMID 21749716.
- homocysteine [extracellular] <=> homocysteine [cytosol]. Homocysteine Transport, Extracellular, no gene assigned. PMID 21749716.
- H+ [extracellular] <=> H+ [cytosol]. Proton Diffusion, no gene assigned. PMID 21749716.
- core 4 [Golgi apparatus] => core 4 [extracellular]. Core4 (Mucin O-Glycan) Export, no gene assigned. PMID 25901891.
- core 5 [Golgi apparatus] => core 5 [extracellular]. Core5 (Mucin O-Glycan) Export, no gene assigned. PMID 25901891.
- core 7 [Golgi apparatus] => core 7 [extracellular]. Core7 (Mucin O-Glycan) Export, no gene assigned. PMID 25901891.
- core 8 [Golgi apparatus] => core 8 [extracellular]. Core8 (Mucin O-Glycan) Export, no gene assigned. PMID 25901891.
- disialyl-T antigen [Golgi apparatus] => disialyl-T antigen [extracellular]. Dst_Antigen (Mucin O-Glycan) Export, no gene assigned. PMID 25901891.
- D-Galactosamine [extracellular] <=> D-Galactosamine [cytosol]. Galactosamine Import, no gene assigned. PMID 25901891.
- Menaquinone-10 [cytosol] <=> Menaquinone-10 [extracellular]. Menaquinone Secretion/ Uptake (Menaquinone 10), no gene assigned. PMID 25901891.
- Menaquinone-11 [cytosol] <=> Menaquinone-11 [extracellular]. Menaquinone Secretion/ Uptake (Menaquinone 11), no gene assigned. PMID 25901891.
- Menaquinone-7 [cytosol] <=> Menaquinone-7 [extracellular]. Menaquinone Secretion/ Uptake (Menaquinone 7), no gene assigned. PMID 25901891.
- Menaquinone-9 [cytosol] <=> Menaquinone-9 [extracellular]. Menaquinone Secretion/ Uptake (Menaquinone 9), no gene assigned. PMID 25901891.
- de-Fuc form of PA6 (wo peptide linkage) [extracellular] <=> de-Fuc form of PA6 (wo peptide linkage) [cytosol]. De-Fuc Form of Pa6 (W/O Peptide Linkage) Transport, Lysosome to Extracellular, no gene assigned. PMID 25901891.
- sialyl-Tn antigen [Golgi apparatus] => sialyl-Tn antigen [extracellular]. Stn_Antigen (Mucin O-Glycan) Export, no gene assigned. PMID 25901891.
- lipoamide [extracellular] <=> lipoamide [cytosol]. Lipoamide Transport (EC 3.1.1.23), no gene assigned. PMID 17536819.
- lipoamide [cytosol] <=> lipoamide [mitochondria]. Transport of Lipoamide, Mitochondrial, no gene assigned.
- F1alpha [extracellular] <=> F1alpha [lysosome]. Transport of F1Alpha, Lysosomal (EC 6.2.1.2), no gene assigned.
- F1alpha [Golgi apparatus] <=> F1alpha [lysosome]. transport of F1alpha (Golgi apparatus to lysosome), no gene assigned.
- F1alpha [extracellular] <=> F1alpha [Golgi apparatus]. Transport of F1Alpha, Golgi Apparatus, no gene assigned.
- glcnac-alpha-1,4-core 1 [Golgi apparatus] <=> glcnac-alpha-1,4-core 1 [cytosol]. Transport of gncore 1, Golgi Apparatus, no gene assigned.
- glcnac-alpha-1,4-core 1 [cytosol] <=> glcnac-alpha-1,4-core 1 [extracellular]. Extracellular Transport of gncore 1, no gene assigned.
- 4-hydroxyphenyllactate [cytosol] + H+ [cytosol] <=> 4-hydroxyphenyllactate [mitochondria] + H+ [mitochondria]. Transport of 3-(4-Hydroxyphenyl)Lactate, Mitochondrial, no gene assigned.
- 3-hydroxyisobutyrate [mitochondria] => 3-hydroxyisobutyrate [cytosol]. Transport of 3-Hydroxy-Isobutyrate, Mitochondrial, no gene assigned.
- 3-hydroxyisobutyrate [cytosol] <=> 3-hydroxyisobutyrate [extracellular]. Transport of 3-Hydroxy-2-Methylpropanoate, Diffusion (EC 3.1.1.4), no gene assigned.
- hydracrylate [cytosol] <=> hydracrylate [mitochondria]. Transport of 3-Hydroxypropionate, Mitochondrial, no gene assigned.
- N-acetyl-L-glutamate [cytosol] <=> N-acetyl-L-glutamate [mitochondria]. Transport of N-Acetyl-L-Glutamate, Mitochondrial (EC 6.2.1.2), no gene assigned.
- PGP-CL pool [mitochondria] <=> PGP-CL pool [cytosol]. Transport of Phosphatidyl Glycerol Phosphate, Mitochondrial (EC 6.2.1.2), no gene assigned.
- O-methylhippurate [cytosol] <=> O-methylhippurate [extracellular]. Transport of O-Methylhippurate, Extracellular, no gene assigned. PMID 4436409.
- lathosterol [cytosol] <=> lathosterol [endoplasmic reticulum]. Transport of 5Alpha-Cholest-7-En-3Beta-Ol, Endoplasmatic Reticulum, no gene assigned.
- PG-CL pool [mitochondria] <=> PG-CL pool [cytosol]. Transport of Phosphatidylglycerol, Endoplasmatic Reticulum, no gene assigned.
- PG-CL pool [extracellular] <=> PG-CL pool [cytosol]. Phosphatidylglycerol Transport (EC 3.1.3.18), no gene assigned. PMID 2164460, 6290284.
- ATP [cytosol] + H2O [cytosol] + PG-CL pool [cytosol] => ADP [cytosol] + H+ [cytosol] + PG-CL pool [extracellular] + Pi [cytosol]. Phosphatidylglycerol Transport by ABCa3, encoded by ABCA3.
- glycogenin G4G4 [cytosol] <=> glycogenin G4G4 [extracellular]. Transport of Phosphorylase-Limit Dextrin, no gene assigned.
- 3alpha,7alpha-dihydroxy-5beta-cholestanate [cytosol] + ATP [cytosol] + H2O [cytosol] => 3alpha,7alpha-dihydroxy-5beta-cholestanate [extracellular] + ADP [cytosol] + H+ [cytosol] + Pi [cytosol]. Transport of 3Alpha, 7Alpha-Dihydroxy-5Beta-Cholestanate, Active Transport, encoded by ABCB11 or ABCC3 or ABCC11. PMID 19498215.
- 3alpha,7alpha-dihydroxy-5beta-cholestanate [cytosol] + Na+ [cytosol] <=> 3alpha,7alpha-dihydroxy-5beta-cholestanate [extracellular] + Na+ [extracellular]. Transport of 3Alpha, 7Alpha-Dihydroxy-5Beta-Cholestanate, Sodium Symport, encoded by SLC10A1. PMID 19498215.
- 3alpha,7alpha,12alpha-trihydroxy-5beta-cholestanate [cytosol] + ATP [cytosol] + H2O [cytosol] => 3alpha,7alpha,12alpha-trihydroxy-5beta-cholestanate [extracellular] + ADP [cytosol] + H+ [cytosol] + Pi [cytosol]. transport of 3alpha,7alpha,12alpha-trihydroxy-5beta... (cytosol to extracellular), encoded by ABCB11 or ABCC3 or ABCC11. PMID 19498215.
- 3alpha,7alpha,12alpha-trihydroxy-5beta-cholestanate [cytosol] + Na+ [cytosol] <=> 3alpha,7alpha,12alpha-trihydroxy-5beta-cholestanate [extracellular] + Na+ [extracellular]. transport of 3alpha,7alpha,12alpha-trihydroxy-5beta... (cytosol to extracellular), encoded by SLC10A1. PMID 19498215.
- 5beta-cholestane-3alpha,7alpha,26-triol [cytosol] + ATP [cytosol] + H2O [cytosol] => 5beta-cholestane-3alpha,7alpha,26-triol [extracellular] + ADP [cytosol] + H+ [cytosol] + Pi [cytosol]. Transport of 5Beta-Cholestane-3Alpha, 7Alpha, 26-Triol, Active Transport, encoded by ABCB11 or ABCC3 or ABCC11. PMID 19498215.
- 5beta-cholestane-3alpha,7alpha,26-triol [cytosol] + Na+ [cytosol] <=> 5beta-cholestane-3alpha,7alpha,26-triol [extracellular] + Na+ [extracellular]. Transport of 5Beta-Cholestane-3Alpha, 7Alpha, 26-Triol, Sodium Symport, encoded by SLC10A1. PMID 19498215.
- ATP [cytosol] + H2O [cytosol] + 7-Ketolithocholate [cytosol] => ADP [cytosol] + H+ [cytosol] + Pi [cytosol] + 7-Ketolithocholate [extracellular]. Transport of 7-Ketolithocholate, Active Transport, encoded by ABCB11 or ABCC3 or ABCC11. PMID 19498215.
- Na+ [cytosol] + 7-Ketolithocholate [cytosol] <=> Na+ [extracellular] + 7-Ketolithocholate [extracellular]. Transport of 7-Ketolithocholate, Sodium Symport, encoded by SLC10A1. PMID 19498215.
- H+ [extracellular] + Glycylleucine [extracellular] => H+ [cytosol] + Glycylleucine [cytosol]. Transport of Glycylleucine by the Apical Pept1 Amino Acid Transporters, encoded by SLC15A1. PMID 7858848, 14965252, 14977407, 10330047.
- Menaquinone-8 [cytosol] <=> Menaquinone-8 [extracellular]. Menaquinone Secretion/ Uptake (Menaquinone 8), no gene assigned. PMID 25901891.
- H+ [extracellular] + phenylpyruvate [extracellular] <=> H+ [cytosol] + phenylpyruvate [cytosol]. Transport of Phenylpyruvate via Proton Symport, encoded by SLC16A7 or SLC16A3 or SLC16A1. PMID 4418160.
- H+ [mitochondria] + phenylpyruvate [mitochondria] <=> H+ [cytosol] + phenylpyruvate [cytosol]. Transport of Phenylpyruvate via Proton Symport, Mitochondrial, encoded by MPC1 and MPC2. PMID 22883228, 25748677.
- vanillylmandelate [mitochondria] => vanillylmandelate [cytosol]. Transport of 3-Methoxy-4-Hydroxymandelate, Mitochondrial, no gene assigned. PMID 15317907.
- vanillylmandelate [cytosol] => vanillylmandelate [extracellular]. Transport 3-Methoxy-4-Hydroxymandelate, Extracellular, no gene assigned. PMID 15317907.
- glyoxalate [cytosol] => glyoxalate [extracellular]. Transport of Glyoxylate, Extracellular, no gene assigned. PMID 17055076, 23966945.
- 2-methylbutyrylglycine [mitochondria] => 2-methylbutyrylglycine [cytosol]. 2-Methylbutyrylglycine Transport, Mitochondrial, no gene assigned.
- 3-methylcrotonoylglycine [mitochondria] => 3-methylcrotonoylglycine [cytosol]. 3-Methyl-Crotonyl-Glycine Transport, Mitochondrial, no gene assigned.
- isovalerylglycine [mitochondria] => isovalerylglycine [cytosol]. Isovalerylglycine Transport, Mitochondrial, no gene assigned.
- N-Acetyl-Tyrosine [mitochondria] => N-Acetyl-Tyrosine [cytosol]. Transport of N-Acetyl-Tyrosine into Cytosol, no gene assigned. PMID 7705801, 2507878, 11005799.
- N-Acetyl-Tyrosine [cytosol] => N-Acetyl-Tyrosine [extracellular]. Secretion of N-Acetyl-Tyrosine, no gene assigned. PMID 7705801, 2507878, 11005799.
- Succinylacetone [cytosol] => Succinylacetone [extracellular]. Transport of Succinylacetone, no gene assigned. ISBN:9780781735452
- N-Acetylvanilalanine [mitochondria] => N-Acetylvanilalanine [cytosol]. Transport of Acetyl-Vanilalanine, no gene assigned.
- N-Acetylvanilalanine [cytosol] => N-Acetylvanilalanine [extracellular]. Secretion of Acetyl-Vanilalanine, no gene assigned.
- Vanil-Lactate [cytosol] => Vanil-Lactate [extracellular]. Secretion of Vanil-Lactate, no gene assigned.
- 2-Hydroxy-3-Methyl-Valerate [cytosol] <=> 2-Hydroxy-3-Methyl-Valerate [extracellular]. Transport of 2-Hydroxy-3-Methyl-Valerate, no gene assigned.
- 2-Hydroxy-Isovalerate [cytosol] <=> 2-Hydroxy-Isovalerate [extracellular]. Transport of 2-Hydroxy-Isovalerate, no gene assigned.
- 2-Methyl-3-Hydroxy-Butyrate [mitochondria] => 2-Methyl-3-Hydroxy-Butyrate [cytosol]. Transport of 2-Methyl-3-Hydroxy-Butyrate, Mitochondrial, no gene assigned.
- 2-Methyl-3-Hydroxy-Butyrate [cytosol] => 2-Methyl-3-Hydroxy-Butyrate [extracellular]. Transport of 2-Methyl-3-Hydroxy-Butyrate, Extracellular, no gene assigned.
- 2-Methyl-3-Oxo-Valerate [mitochondria] => 2-Methyl-3-Oxo-Valerate [cytosol]. Transport of 2-Methyl-3-Oxo-Valerate, Mitochondrial, no gene assigned.
- 2-Methyl-3-Hydroxy-Valerate [cytosol] => 2-Methyl-3-Hydroxy-Valerate [extracellular]. Transport of 2-Methyl-3-Hydroxy-Valerate, no gene assigned.
- 3-Hydroxy-3-Methyl-Glutarate [cytosol] => 3-Hydroxy-3-Methyl-Glutarate [extracellular]. Transport of 3-Hydroxy-3-Methyl-Glutarate, no gene assigned.
- 3-Methyl-Glutaconate [mitochondria] => 3-Methyl-Glutaconate [cytosol]. Transport of 3-Methyl-Glutaconate, Mitochondrial, no gene assigned.
- 3-Methyl-Glutaconate [cytosol] => 3-Methyl-Glutaconate [extracellular]. Transport of 3-Methyl-Glutaconate, Extracellular, no gene assigned.
- 3-Methyl-Glutarate [cytosol] => 3-Methyl-Glutarate [extracellular]. Transport of 3-Methyl-Glutarate, no gene assigned.
- Propionyl-Glycine [mitochondria] => Propionyl-Glycine [cytosol]. Transport of Propionyl-Glycine, Mitochondrial, no gene assigned.
- Propionyl-Glycine [cytosol] => Propionyl-Glycine [extracellular]. Transport of Propionyl-Glycine, Extracellular, no gene assigned.
- Mevalonate-Lactone [cytosol] => Mevalonate-Lactone [extracellular]. Transport of Mevalonate-Lactone, no gene assigned. PMID 11522061.
- Tiglyl Glycine [mitochondria] => Tiglyl Glycine [cytosol]. Transport of Tiglylglycine, Mitochondrial, no gene assigned.
- Tiglyl Glycine [cytosol] => Tiglyl Glycine [extracellular]. Transport of Tiglylglycine, Extracellular, no gene assigned.
- 3-Hydroxy-Glutarate [mitochondria] => 3-Hydroxy-Glutarate [cytosol]. Transport of 3-Hydroxy-Glutarate, Mitochondrial, no gene assigned. PMID 16573641, 18348873, 16111821. https://www.springer.com/gp/book/9789400957800
- 3-Hydroxy-Glutarate [cytosol] => 3-Hydroxy-Glutarate [extracellular]. Transport of 3-Hydroxy-Glutarate, Extracellular, no gene assigned. PMID 16573641, 18348873, 16111821. https://www.springer.com/gp/book/9789400957800
- Glutaconate [mitochondria] => Glutaconate [cytosol]. Transport of Glutaconate, Mitochondrial, no gene assigned. PMID 15922108. https://www.springer.com/gp/book/9789400957800
- Glutaconate [cytosol] => Glutaconate [extracellular]. Transport of Glutaconate, Extracellular, no gene assigned. PMID 15922108. https://www.springer.com/gp/book/9789400957800
- 3-hydroxyisovaleric acid [mitochondria] => 3-hydroxyisovaleric acid [cytosol]. Transport of 3-Hydroxy-Isovalerate, Mitochondrial, no gene assigned. PMID 4684367, 7116632. ISBN:9783642157196;https://www.springer.com/gp/book/9789400957800
- 3-hydroxyisovaleric acid [cytosol] <=> 3-hydroxyisovaleric acid [extracellular]. Transport for Beta-Hydroxy-Beta-Methylbutyrate, no gene assigned.
- 3-Hydroxy-Adipate [peroxisome] => 3-Hydroxy-Adipate [cytosol]. Transport of 3-Hydroxy-Adipate, Peroxisomal, encoded by PXMP2. PMID 2739576, 19352492. https://www.springer.com/gp/book/9789400957800. PXMP2 forms a non-selective pore in the peroxisomal membrane; Pxmp2-/- mice keep part of this permeability (PMID:19352492)
- 3-Hydroxy-Adipate [cytosol] => 3-Hydroxy-Adipate [extracellular]. Transport of 3-Hydroxy-Adipate, Extracellular, no gene assigned. PMID 2739576. https://www.springer.com/gp/book/9789400957800
- 3-hydroxy-sebacic acid [peroxisome] => 3-hydroxy-sebacic acid [cytosol]. Transportof 3-hydroxy-sebacic acid, Peroxisomal, encoded by PXMP2. PMID 8295400, 14708889, 1444166, 19352492. PXMP2 forms a non-selective pore in the peroxisomal membrane; Pxmp2-/- mice keep part of this permeability (PMID:19352492)
- 3-hydroxy-sebacic acid [cytosol] => 3-hydroxy-sebacic acid [extracellular]. Transport of 3-hydroxy-sebacic acid, Extracellular (EC 2.3.1.1), no gene assigned. PMID 8295400, 14708889, 1444166.
- 3-hydoxy-suberic acid [peroxisome] => 3-hydoxy-suberic acid [cytosol]. Transport of 3-hydoxy-suberic acid, Peroxisomal, encoded by PXMP2. PMID 2001377, 19352492. https://www.springer.com/gp/book/9789400957800. PXMP2 forms a non-selective pore in the peroxisomal membrane; Pxmp2-/- mice keep part of this permeability (PMID:19352492)
- 3-hydoxy-suberic acid [cytosol] => 3-hydoxy-suberic acid [extracellular]. Transport of 3-hydoxy-suberic acid, Extracellular, no gene assigned. PMID 2001377. https://www.springer.com/gp/book/9789400957800
- 5-hydroxyhexanoic acid [cytosol] => 5-hydroxyhexanoic acid [extracellular]. Transport of 5-Hydroxy-Hexanoate, Extracellular (EC 2.6.1.2), no gene assigned. PMID 8371066. https://www.springer.com/gp/book/9789400957800
- 7-Hydroxy-Octanoate [cytosol] => 7-Hydroxy-Octanoate [extracellular]. Transport of 7-Hydroxy-Octanoate, Extracellular, no gene assigned. PMID 8799296, 2094705.
- ethylmalonic acid [cytosol] => ethylmalonic acid [extracellular]. Transport of ethylmalonic acid, no gene assigned. PMID 500826, 8283379, 22133302, 8725270.
- Hexanoyl-Glycine [cytosol] => Hexanoyl-Glycine [extracellular]. Transport of Hexanoyl-Glycine, no gene assigned. PMID 500826, 8283379, 22133302, 8725270.
- Methyl-Succinate [cytosol] => Methyl-Succinate [extracellular]. Transport of Methyl-Succinate, no gene assigned. PMID 8799296, 2094705.
- Suberyl-Glycine [cytosol] => Suberyl-Glycine [extracellular]. Transport of Suberyl-Glycine, no gene assigned. PMID 2775902, 947635.
- 4-Hydroxy-Butyrate [mitochondria] => 4-Hydroxy-Butyrate [cytosol]. Transport of 4-Hydroxy-Butyrate, Mitochondrial, no gene assigned. PMID 9553943, 3126356.
- 4-Hydroxy-Butyrate [cytosol] => 4-Hydroxy-Butyrate [extracellular]. Transport of 4-Hydroxy-Butyrate, Extracellular, no gene assigned. PMID 9553943, 3126356.
- 1-alkyl-2-lysoglycerol-3-phosphocholine [cytosol] + ATP [cytosol] + H2O [cytosol] => 1-alkyl-2-lysoglycerol-3-phosphocholine [extracellular] + ADP [cytosol] + H+ [cytosol] + Pi [cytosol]. 1-Alkyl 2-Acylglycerol 3-Phosphocholine Transport (EC 7.6.2.2, 7.6.2.1), encoded by ABCB4 or ATP8B1 or ATP8B2 or ABCA1 or ATP10A. PMID 9070263, 11355874, 25947375.
- 2-acetyl-1-alkyl-sn-glycero-3-phosphocholine [cytosol] + ATP [cytosol] + H2O [cytosol] => 2-acetyl-1-alkyl-sn-glycero-3-phosphocholine [extracellular] + ADP [cytosol] + H+ [cytosol] + Pi [cytosol]. Transport of 1-Alkyl 2-Acteylglycerol 3-Phosphocholine (EC 7.6.2.2, 7.6.2.1), encoded by ABCB4 or ATP8B1 or ATP8B2 or ABCA1 or ATP10A. PMID 9070263, 11355874, 25947375.
- PI pool [cytosol] <=> PI pool [extracellular]. Transport of 1-Phosphatidyl-1D-Myo-Inositol (EC 7.6.2.2, 7.6.2.1), no gene assigned. PMID 8145081, 10856719.
- 1-Palmitoylglycerophosphoinositol [cytosol] <=> 1-Palmitoylglycerophosphoinositol [extracellular]. Transport of 1-Palmitoylglycerophosphoinositol, no gene assigned. PMID 8145081, 10856719.
- 1-Arachidonoylglycerophosphoinositol [cytosol] <=> 1-Arachidonoylglycerophosphoinositol [extracellular]. Transport of 1-Arachidonoylglycerophosphoinositol, no gene assigned. PMID 8145081, 10856719.
- 1-Stearoylglycerophosphoinositol [cytosol] <=> 1-Stearoylglycerophosphoinositol [extracellular]. Transport of 1-Stearoylglycerophosphoinositol, no gene assigned. PMID 8145081, 10856719.
- SM pool [cytosol] => SM pool [extracellular]. Transport of Sphingomyeline, no gene assigned.
- Sm (D18:0/24:1), Sphingomyelin [cytosol] <=> Sm (D18:0/24:1), Sphingomyelin [extracellular]. Transport of Sphingomyelin (D18:0/24:1) (EC 7.6.2.1), no gene assigned. PMID 11581500, 10856719.
- Sm (D18:1/14:0), Sphingomyelin [cytosol] <=> Sm (D18:1/14:0), Sphingomyelin [extracellular]. Transport of Sphingomyelin (D18:1/14:0) (EC 7.6.2.1), no gene assigned. PMID 11581500, 10856719.
- Sm (D18:1/15:0), Sphingomyelin [cytosol] <=> Sm (D18:1/15:0), Sphingomyelin [extracellular]. Transport of Sphingomyelin (D18:1/15:0) (EC 7.6.2.1), no gene assigned. PMID 11581500, 10856719.
- Sm (D18:1/16:0), Sphingomyelin [cytosol] <=> Sm (D18:1/16:0), Sphingomyelin [extracellular]. Transport of Sphingomyelin (D18:1/16:0) (EC 7.6.2.1), no gene assigned. PMID 11581500, 10856719.
- Sm (D18:1/16:1), Sphingomyelin [cytosol] <=> Sm (D18:1/16:1), Sphingomyelin [extracellular]. Transport of Sphingomyelin (D18:1/16:1) (EC 7.6.2.1), no gene assigned. PMID 11581500, 10856719.
- Sm (D18:1/17:0), Sphingomyelin [cytosol] <=> Sm (D18:1/17:0), Sphingomyelin [extracellular]. Transport of Sphingomyelin (D18:1/17:0) (EC 2.3.1.13, 7.6.2.1), no gene assigned. PMID 11581500, 10856719.
- Sm (D18:1/18:0), Sphingomyelin [cytosol] <=> Sm (D18:1/18:0), Sphingomyelin [extracellular]. Transport of Sphingomyelin (D18:1/18:0), no gene assigned. PMID 11581500, 10856719.
- Sm (D18:1/18:1), Sphingomyelin [cytosol] <=> Sm (D18:1/18:1), Sphingomyelin [extracellular]. Transport of Sphingomyelin (D18:1/18:1), no gene assigned. PMID 11581500, 10856719.
- Sm (D18:1/20:0), Sphingomyelin [cytosol] <=> Sm (D18:1/20:0), Sphingomyelin [extracellular]. Transport of Sphingomyelin (D18:1/20:0), no gene assigned. PMID 11581500, 10856719.
- Sm (D18:1/20:1), Sphingomyelin [cytosol] <=> Sm (D18:1/20:1), Sphingomyelin [extracellular]. Transport of Sphingomyelin (D18:1/20:1), no gene assigned. PMID 11581500, 10856719.
- Sm (D18:1/21:0), Sphingomyelin [cytosol] <=> Sm (D18:1/21:0), Sphingomyelin [extracellular]. Transport of Sphingomyelin (D18:1/21:0), no gene assigned. PMID 11581500, 10856719.
- Sm (D18:1/22:0), Sphingomyelin [cytosol] <=> Sm (D18:1/22:0), Sphingomyelin [extracellular]. Transport of Sphingomyelin (D18:1/22:0), no gene assigned. PMID 11581500, 10856719.
- Sm (D18:1/22:1), Sphingomyelin [cytosol] <=> Sm (D18:1/22:1), Sphingomyelin [extracellular]. Transport of Sphingomyelin (D18:1/22:1) (EC 2.3.1.13), no gene assigned. PMID 11581500, 10856719.
- Sm (D18:1/23:0), Sphingomyelin [cytosol] <=> Sm (D18:1/23:0), Sphingomyelin [extracellular]. Transport of Sphingomyelin (D18:1/23:0), no gene assigned. PMID 11581500, 10856719.
- Sm (D18:0/24:0), Sphingomyelin [cytosol] <=> Sm (D18:0/24:0), Sphingomyelin [extracellular]. Transport of Sphingomyelin (D18:0/24:0), no gene assigned. PMID 11581500, 10856719.
- Sm (D18:0/25:0), Sphingomyelin [cytosol] <=> Sm (D18:0/25:0), Sphingomyelin [extracellular]. Transport of Sphingomyelin (D18:0/25:0), no gene assigned. PMID 11581500, 10856719.
- ATP [cytosol] + digalactosylceramidesulfate [cytosol] + H2O [cytosol] => ADP [cytosol] + digalactosylceramidesulfate [extracellular] + H+ [cytosol] + Pi [cytosol]. Extracellular Transport of Digalactosylceramidesulfate, Active Transport (EC 7.6.2.2), encoded by ABCB1 or ABCC1.
- ATP [cytosol] + H2O [cytosol] + SM pool [cytosol] => ADP [cytosol] + H+ [cytosol] + Pi [cytosol] + SM pool [extracellular]. Extracellular Transport of Sphingomyeline, Active Transport (EC 7.6.2.2), encoded by ABCB1 or ABCC1.
- ATP [cytosol] + H2O [cytosol] + Sm (D18:0/24:1), Sphingomyelin [cytosol] => ADP [cytosol] + H+ [cytosol] + Pi [cytosol] + Sm (D18:0/24:1), Sphingomyelin [extracellular]. Transport of Sphingomyelin (D18:0/24:1), Active Transport (EC 7.6.2.2), encoded by ABCB1 or ABCC1.
- ATP [cytosol] + H2O [cytosol] + Sm (D18:1/14:0), Sphingomyelin [cytosol] => ADP [cytosol] + H+ [cytosol] + Pi [cytosol] + Sm (D18:1/14:0), Sphingomyelin [extracellular]. Transport of Sphingomyelin (D18:1/14:0), Active Transport (EC 7.6.2.2), encoded by ABCB1 or ABCC1.
- ATP [cytosol] + H2O [cytosol] + Sm (D18:1/15:0), Sphingomyelin [cytosol] => ADP [cytosol] + H+ [cytosol] + Pi [cytosol] + Sm (D18:1/15:0), Sphingomyelin [extracellular]. Transport of Sphingomyelin (D18:1/15:0), Active Transport (EC 7.6.2.2), encoded by ABCB1 or ABCC1.
- ATP [cytosol] + H2O [cytosol] + Sm (D18:1/16:0), Sphingomyelin [cytosol] => ADP [cytosol] + H+ [cytosol] + Pi [cytosol] + Sm (D18:1/16:0), Sphingomyelin [extracellular]. Transport of Sphingomyelin (D18:1/16:0), Active Transport (EC 7.6.2.2), encoded by ABCB1 or ABCC1.
- ATP [cytosol] + H2O [cytosol] + Sm (D18:1/16:1), Sphingomyelin [cytosol] => ADP [cytosol] + H+ [cytosol] + Pi [cytosol] + Sm (D18:1/16:1), Sphingomyelin [extracellular]. Transport of Sphingomyelin (D18:1/16:1), Active Transport (EC 7.6.2.2), encoded by ABCB1 or ABCC1.
- ATP [cytosol] + H2O [cytosol] + Sm (D18:1/17:0), Sphingomyelin [cytosol] => ADP [cytosol] + H+ [cytosol] + Pi [cytosol] + Sm (D18:1/17:0), Sphingomyelin [extracellular]. Transport of Sphingomyelin (D18:1/17:0), Active (EC 7.6.2.2), encoded by ABCB1 or ABCC1.
- ATP [cytosol] + H2O [cytosol] + Sm (D18:1/18:0), Sphingomyelin [cytosol] => ADP [cytosol] + H+ [cytosol] + Pi [cytosol] + Sm (D18:1/18:0), Sphingomyelin [extracellular]. Transport of Sphingomyelin (D18:1/18:0), Active (EC 7.6.2.2), encoded by ABCB1 or ABCC1.
- ATP [cytosol] + H2O [cytosol] + Sm (D18:1/18:1), Sphingomyelin [cytosol] => ADP [cytosol] + H+ [cytosol] + Pi [cytosol] + Sm (D18:1/18:1), Sphingomyelin [extracellular]. Transport of Sphingomyelin (D18:1/18:1), Active (EC 7.6.2.2), encoded by ABCB1 or ABCC1.
- ATP [cytosol] + H2O [cytosol] + Sm (D18:1/20:0), Sphingomyelin [cytosol] => ADP [cytosol] + H+ [cytosol] + Pi [cytosol] + Sm (D18:1/20:0), Sphingomyelin [extracellular]. Transport of Sphingomyelin (D18:1/20:0), Active (EC 7.6.2.2), encoded by ABCB1 or ABCC1.
- ATP [cytosol] + H2O [cytosol] + Sm (D18:1/20:1), Sphingomyelin [cytosol] => ADP [cytosol] + H+ [cytosol] + Pi [cytosol] + Sm (D18:1/20:1), Sphingomyelin [extracellular]. Transport of Sphingomyelin (D18:1/20:1), Active (EC 7.6.2.2), encoded by ABCB1 or ABCC1.
- ATP [cytosol] + H2O [cytosol] + Sm (D18:1/21:0), Sphingomyelin [cytosol] => ADP [cytosol] + H+ [cytosol] + Pi [cytosol] + Sm (D18:1/21:0), Sphingomyelin [extracellular]. Transport of Sphingomyelin (D18:1/21:0), Active (EC 7.6.2.2), encoded by ABCB1 or ABCC1.
- ATP [cytosol] + H2O [cytosol] + Sm (D18:1/22:0), Sphingomyelin [cytosol] => ADP [cytosol] + H+ [cytosol] + Pi [cytosol] + Sm (D18:1/22:0), Sphingomyelin [extracellular]. Transport of Sphingomyelin (D18:1/22:0), Active Transport (EC 7.6.2.2), encoded by ABCB1 or ABCC1.
- ATP [cytosol] + H2O [cytosol] + Sm (D18:1/22:1), Sphingomyelin [cytosol] => ADP [cytosol] + H+ [cytosol] + Pi [cytosol] + Sm (D18:1/22:1), Sphingomyelin [extracellular]. Transport of Sphingomyelin (D18:1/22:1), Active (EC 7.6.2.2), encoded by ABCB1 or ABCC1.
- ATP [cytosol] + H2O [cytosol] + Sm (D18:1/23:0), Sphingomyelin [cytosol] => ADP [cytosol] + H+ [cytosol] + Pi [cytosol] + Sm (D18:1/23:0), Sphingomyelin [extracellular]. Transport of Sphingomyelin (D18:1/23:0), Active (EC 7.6.2.2), encoded by ABCB1 or ABCC1.
- ATP [cytosol] + H2O [cytosol] + Sm (D18:0/24:0), Sphingomyelin [cytosol] => ADP [cytosol] + H+ [cytosol] + Pi [cytosol] + Sm (D18:0/24:0), Sphingomyelin [extracellular]. Transport of Sphingomyelin (D18:0/24:0), Active Transport (EC 7.6.2.2), encoded by ABCB1 or ABCC1.
- ATP [cytosol] + H2O [cytosol] + Sm (D18:0/25:0), Sphingomyelin [cytosol] => ADP [cytosol] + H+ [cytosol] + Pi [cytosol] + Sm (D18:0/25:0), Sphingomyelin [extracellular]. Transport of Sphingomyelin (D18:0/25:0), Active Transport (EC 7.6.2.2), encoded by ABCB1 or ABCC1.
- 2-Hydroxy-Isocaproate [extracellular] <=> 2-Hydroxy-Isocaproate [cytosol]. Transport of 2-Hydroxy-Isocaproate, Extracellular, Uptake (EC 7.6.2.2), no gene assigned.
- Glutarate [cytosol] => Glutarate [extracellular]. Transport of Glutarate, Extracellular, no gene assigned.
- H+ [inner mitochondria] + 7Z,10Z-hexadecadienoic acid [mitochondria] => H+ [mitochondria] + 7Z,10Z-hexadecadienoic acid [cytosol]. Transport of 7Z, 10Z-Hexadecadienoic Acid into Cytosol, encoded by UCP1. PMID 20388489, 18628202, 11446442, 10428973.
- ATP [cytosol] + H2O [cytosol] + 7Z,10Z-hexadecadienoic acid [cytosol] => ADP [cytosol] + H+ [cytosol] + Pi [cytosol] + 7Z,10Z-hexadecadienoic acid [extracellular]. Transport of 7Z, 10Z-Hexadecadienoic Acid into Extracellular Space, no gene assigned. PMID 24653705, 9831619, 5555776, 23104810.
- H+ [inner mitochondria] + (Z,Z,Z)-7,10,13-hexadecatrienoic acid [mitochondria] => H+ [mitochondria] + (Z,Z,Z)-7,10,13-hexadecatrienoic acid [cytosol]. Transport of 7, 10, 13-Hexadecatrienoic Acid into Cytosol, encoded by UCP1. PMID 20388489, 18628202, 11446442, 10428973.
- ATP [cytosol] + H2O [cytosol] + (Z,Z,Z)-7,10,13-hexadecatrienoic acid [cytosol] => ADP [cytosol] + H+ [cytosol] + Pi [cytosol] + (Z,Z,Z)-7,10,13-hexadecatrienoic acid [extracellular]. Transport of 7, 10, 13-Hexadecatrienoic Acid into Extracellular Space, no gene assigned. PMID 24653705, 9831619, 5555776, 23104810.
- H+ [inner mitochondria] + trans-delta-2-heptadecanoic acid [mitochondria] => H+ [mitochondria] + trans-delta-2-heptadecanoic acid [cytosol]. Transport of trans-delta-2-heptadecanoic acid, Mitochondrial, encoded by UCP1. PMID 20388489, 18628202, 11446442, 10428973.
- ATP [cytosol] + H2O [cytosol] + trans-delta-2-heptadecanoic acid [cytosol] => ADP [cytosol] + H+ [cytosol] + Pi [cytosol] + trans-delta-2-heptadecanoic acid [extracellular]. Transport of trans-delta-2-heptadecanoic acid, Extracellular, no gene assigned. PMID 24653705, 9831619, 5555776, 23104810.
- ATP [cytosol] + H2O [cytosol] + trans,cis,cis-2,11,14-eicosatrienoic acid [cytosol] => ADP [cytosol] + H+ [cytosol] + Pi [cytosol] + trans,cis,cis-2,11,14-eicosatrienoic acid [extracellular]. Transport of Trans, Cis, Cis-2, 11, 14-Eicosatrienoic Acid, no gene assigned.
- H+ [inner mitochondria] + 5,8,11,14,17-eicosapentenoic acid [mitochondria] => H+ [mitochondria] + 5,8,11,14,17-eicosapentenoic acid [cytosol]. Transport of 5, 8, 11, 14, 17-Eicosapentenoic Acid, Mitochondrial, encoded by UCP1. PMID 20388489, 18628202, 11446442, 10428973.
- ATP [cytosol] + H2O [cytosol] + 5,8,11,14,17-eicosapentenoic acid [cytosol] => ADP [cytosol] + H+ [cytosol] + Pi [cytosol] + 5,8,11,14,17-eicosapentenoic acid [extracellular]. Transport of 5, 8, 11, 14, 17-Eicosapentenoic Acid, Extracellular Space, no gene assigned. PMID 24653705, 9831619, 5555776, 23104810.
- 4-androstene-3,17-dione [cytosol] + ATP [cytosol] + H2O [cytosol] => 4-androstene-3,17-dione [extracellular] + ADP [cytosol] + H+ [cytosol] + Pi [cytosol]. Transport of Androst-4-Ene-3, 17-Dione, Extracellular, encoded by ABCB1. PMID 15290871.
- 5alpha-androstane-3alpha,17beta-diol [cytosol] + ATP [cytosol] + H2O [cytosol] => 5alpha-androstane-3alpha,17beta-diol [extracellular] + ADP [cytosol] + H+ [cytosol] + Pi [cytosol]. Transport of 5Alpha-Androstane-3Alpha, 17Beta-Diol, Extracellular, encoded by ABCB1. PMID 15290871.
- 2-hydroxyestradiol-17beta [cytosol] + ATP [cytosol] + H2O [cytosol] => 2-hydroxyestradiol-17beta [extracellular] + ADP [cytosol] + H+ [cytosol] + Pi [cytosol]. Transport of 2-Hydroxyestradiol-17Beta, Extracellular, encoded by ABCB1. PMID 15290871.
- 2-methoxyestrone [cytosol] + ATP [cytosol] + H2O [cytosol] => 2-methoxyestrone [extracellular] + ADP [cytosol] + H+ [cytosol] + Pi [cytosol]. Transport of 2-Methoxyestrone, Extracellular, encoded by ABCB1. PMID 15290871.
- 2-methoxyestradiol-17beta [cytosol] + ATP [cytosol] + H2O [cytosol] => 2-methoxyestradiol-17beta [extracellular] + ADP [cytosol] + H+ [cytosol] + Pi [cytosol]. Transport of 2-Methoxyestradiol-17Beta, Extracellular, encoded by ABCB1. PMID 15290871.
- 21-hydroxyallopregnanolone [cytosol] + ATP [cytosol] + H2O [cytosol] => 21-hydroxyallopregnanolone [extracellular] + ADP [cytosol] + H+ [cytosol] + Pi [cytosol]. Transport of 21-Hydroxyallopregnanolone, Extracellular, encoded by ABCB1. PMID 15290871.
- 11-deoxycortisol [cytosol] + ATP [cytosol] + H2O [cytosol] => 11-deoxycortisol [extracellular] + ADP [cytosol] + H+ [cytosol] + Pi [cytosol]. Transport of 11-Deoxycortisol, Extracellular, encoded by ABCB1. PMID 15290871.
- 11-deoxycorticosterone [cytosol] + ATP [cytosol] + H2O [cytosol] => 11-deoxycorticosterone [extracellular] + ADP [cytosol] + H+ [cytosol] + Pi [cytosol]. Transport of 11-Deoxycorticosterone, Extracellular, encoded by ABCB1. PMID 15290871.
- ATP [cytosol] + H2O [cytosol] + pregnenolone [cytosol] => ADP [cytosol] + H+ [cytosol] + Pi [cytosol] + pregnenolone [extracellular]. Transport of Pregnenolone, Extracellular, no gene assigned. PMID 15290871.
- allopregnanolone [cytosol] + ATP [cytosol] + H2O [cytosol] => ADP [cytosol] + allopregnanolone [extracellular] + H+ [cytosol] + Pi [cytosol]. Transport of Allopregnanolone, Extracellular, encoded by ABCB1. PMID 15290871.
- 17alpha-hydroxyprogesterone [cytosol] + ATP [cytosol] + H2O [cytosol] => 17alpha-hydroxyprogesterone [extracellular] + ADP [cytosol] + H+ [cytosol] + Pi [cytosol]. Transport of 17Alpha-Hydroxyprogesterone, Extracellular, encoded by ABCB1. PMID 15290871.
- 17alpha-hydroxypregnenolone [cytosol] + ATP [cytosol] + H2O [cytosol] => 17alpha-hydroxypregnenolone [extracellular] + ADP [cytosol] + H+ [cytosol] + Pi [cytosol]. Transport of 17Alpha-Hydroxypregnenolone, Extracellular, encoded by ABCB1. PMID 15290871.
- 5alpha-pregnane-3,20-dione [cytosol] + ATP [cytosol] + H2O [cytosol] => 5alpha-pregnane-3,20-dione [extracellular] + ADP [cytosol] + H+ [cytosol] + Pi [cytosol]. Transport of 5Alpha-Pregnane-3, 20-Dione, Extracellular, encoded by ABCB1. PMID 15290871.
- ATP [cytosol] + H2O [cytosol] + pregnenolone sulfate [cytosol] => ADP [cytosol] + H+ [cytosol] + Pi [cytosol] + pregnenolone sulfate [extracellular]. Transport of Pregnenolone Sulfate, Extracellular, encoded by ABCB1. PMID 15290871.
- 17alpha-hydroxypregnenolone sulfate [cytosol] + ATP [cytosol] + H2O [cytosol] => 17alpha-hydroxypregnenolone sulfate [extracellular] + ADP [cytosol] + H+ [cytosol] + Pi [cytosol]. Transport of 17Alpha-Hydroxypregnenolone Sulfate, Extracellular, encoded by ABCB1. PMID 15290871.
- 4-hydroxy-2-nonenal [cytosol] + ATP [cytosol] + H2O [cytosol] => 4-hydroxy-2-nonenal [extracellular] + ADP [cytosol] + H+ [cytosol] + Pi [cytosol]. Transport (ATP-Dependent) into Extracellular Space (EC 7.6.2.2), encoded by ABCC1. PMID 17121932.
- D-glucarate [extracellular] <=> D-glucarate [cytosol]. Transport by Glut-5 Transporter into Extracellular Space, no gene assigned. PMID 23084044.
- 2-hydroxyphenylacetate [cytosol] + H+ [cytosol] <=> 2-hydroxyphenylacetate [extracellular] + H+ [extracellular]. 2-Hydroxyphenylacetate Proton Symport, Cytosol (EC 7.6.2.2), encoded by SLC16A1. PMID 15686408.